A KEGG organism pathway
Organism: Corynebacterium breve (Prokaryotes > Bacteria > Actinomycetota > Corynebacterium)
Projected from a reference pathway through KEGG orthologs, so not all of it need apply to this organism.

Reaction sequence 1
Step 1: Pyruvate => (S)-2-Acetolactate. (S)-2-Acetolactate + CO2 <=> 2 Pyruvate (R00226, EC 2.2.1.6). Catalysed by acetolactate synthase I/II/III large subunit: QP027_04625; acetolactate synthase I/III small subunit: ilvN (QP027_04630).
Step 2: (S)-2-Acetolactate <=> 3-Hydroxy-3-methyl-2-oxobutanoic acid (R05071, EC 1.1.1.86). Catalysed by ketol-acid reductoisomerase: ilvC (QP027_04635).
Step 3: 3-Hydroxy-3-methyl-2-oxobutanoic acid => (R)-2,3-Dihydroxy-3-methylbutanoate. (R)-2,3-Dihydroxy-3-methylbutanoate + NADP+ <=> 3-Hydroxy-3-methyl-2-oxobutanoic acid + NADPH + H+ (R04440, EC 1.1.1.86). Catalysed by ketol-acid reductoisomerase: ilvC.
  Alternative to steps 2-3: (S)-2-Acetolactate => (R)-2,3-Dihydroxy-3-methylbutanoate. (R)-2,3-Dihydroxy-3-methylbutanoate + NADP+ <=> (S)-2-Acetolactate + NADPH + H+ (R04439, EC 1.1.1.86). Catalysed by ketol-acid reductoisomerase: ilvC.
Step 4: (R)-2,3-Dihydroxy-3-methylbutanoate => 3-Methyl-2-oxobutanoic acid. (R)-2,3-Dihydroxy-3-methylbutanoate <=> 3-Methyl-2-oxobutanoic acid + H2O (R04441, EC 4.2.1.9). Catalysed by dihydroxy-acid dehydratase: ilvD (QP027_04610).
Step 5: 3-Methyl-2-oxobutanoic acid <=> L-Valine. L-Valine + 2-Oxoglutarate <=> 3-Methyl-2-oxobutanoic acid + L-Glutamate (R01214, EC 2.6.1.42). Catalysed by branched-chain amino acid aminotransferase: QP027_07665.
Step 6: New starting compound: 2-Oxobutanoate => (S)-2-Aceto-2-hydroxybutanoate. Pyruvate + 2-Oxobutanoate <=> (S)-2-Aceto-2-hydroxybutanoate + CO2 (R08648, EC 2.2.1.6). Catalysed by acetolactate synthase I/II/III large subunit: QP027_04625; acetolactate synthase I/III small subunit: ilvN.
Step 7: (S)-2-Aceto-2-hydroxybutanoate <=> (R)-3-Hydroxy-3-methyl-2-oxopentanoate (R05069, EC 1.1.1.86). Catalysed by ketol-acid reductoisomerase: ilvC.
Step 8: (R)-3-Hydroxy-3-methyl-2-oxopentanoate => (R)-2,3-Dihydroxy-3-methylpentanoate. (R)-2,3-Dihydroxy-3-methylpentanoate + NADP+ <=> (R)-3-Hydroxy-3-methyl-2-oxopentanoate + NADPH + H+ (R05068, EC 1.1.1.86). Catalysed by ketol-acid reductoisomerase: ilvC.
Step 9: (R)-2,3-Dihydroxy-3-methylpentanoate => (S)-3-Methyl-2-oxopentanoic acid. (R)-2,3-Dihydroxy-3-methylpentanoate <=> (S)-3-Methyl-2-oxopentanoic acid + H2O (R05070, EC 4.2.1.9). Catalysed by dihydroxy-acid dehydratase: ilvD.
Step 10: (S)-3-Methyl-2-oxopentanoic acid <=> L-Isoleucine. L-Isoleucine + 2-Oxoglutarate <=> (S)-3-Methyl-2-oxopentanoic acid + L-Glutamate (R02199, EC 2.6.1.42). Catalysed by branched-chain amino acid aminotransferase: QP027_07665.

Reaction sequence 2
Step 1: Oxaloacetate + Acetyl-CoA => Citrate. Citrate + CoA <=> Acetyl-CoA + H2O + Oxaloacetate (R00351, EC 2.3.3.1, 2.3.3.5). Catalysed by citrate synthase: QP027_02890; 2-methylcitrate synthase: QP027_02110.
Step 2: Citrate => Isocitrate. Citrate <=> cis-Aconitate + H2O (R01325, EC 4.2.1.3). Catalysed by aconitate hydratase: acnA (QP027_05670). Then: Isocitrate <=> cis-Aconitate + H2O (R01900, EC 4.2.1.3). Catalysed by aconitate hydratase: acnA. Alternatively: Citrate <=> Isocitrate (R01324, EC 4.2.1.3). Catalysed by aconitate hydratase: acnA.
Step 3: Isocitrate => 2-Oxoglutarate. Isocitrate + NADP+ <=> Oxalosuccinate + NADPH + H+ (R01899, EC 1.1.1.42). Catalysed by isocitrate dehydrogenase: QP027_02000. Then: Oxalosuccinate <=> 2-Oxoglutarate + CO2 (R00268, EC 1.1.1.42). Catalysed by isocitrate dehydrogenase: QP027_02000. Alternatively: Isocitrate + NADP+ <=> 2-Oxoglutarate + CO2 + NADPH + H+ (R00267, EC 1.1.1.42). Catalysed by isocitrate dehydrogenase: QP027_02000.

Reaction sequence 3
Step 1: L-Glutamate => N-Acetyl-L-glutamate. Acetyl-CoA + L-Glutamate <=> CoA + N-Acetyl-L-glutamate (R00259, EC 2.3.1.1). Catalysed by glutamate N-acetyltransferase / amino-acid N-acetyltransferase: argJ (QP027_05100); N-acetylglutamate synthase: QP027_09880.
Step 2: N-Acetyl-L-glutamate => N-Acetyl-L-glutamate 5-phosphate. ATP + N-Acetyl-L-glutamate <=> ADP + N-Acetyl-L-glutamate 5-phosphate (R02649, EC 2.7.2.8). Catalysed by acetylglutamate kinase: argB (QP027_05105).
Step 3: N-Acetyl-L-glutamate 5-phosphate => N-Acetyl-L-glutamate 5-semialdehyde. N-Acetyl-L-glutamate 5-semialdehyde + Orthophosphate + NADP+ <=> N-Acetyl-L-glutamate 5-phosphate + NADPH + H+ (R03443, EC 1.2.1.38). Catalysed by N-acetyl-gamma-glutamyl-phosphate reductase: argC (QP027_05095).
Step 4: N-Acetyl-L-glutamate 5-semialdehyde => N-Acetylornithine. N-Acetylornithine + 2-Oxoglutarate <=> N-Acetyl-L-glutamate 5-semialdehyde + L-Glutamate (R02283, EC 2.6.1.11). Catalysed by acetylornithine/N-succinyldiaminopimelate aminotransferase: QP027_05110.
Step 5: N-Acetylornithine => L-Ornithine. N-Acetylornithine + L-Glutamate <=> L-Ornithine + N-Acetyl-L-glutamate (R02282, EC 2.3.1.35). Catalysed by glutamate N-acetyltransferase / amino-acid N-acetyltransferase: argJ.

Reaction sequence 4
Step 1: 3-Methyl-2-oxobutanoic acid + Acetyl-CoA => alpha-Isopropylmalate. alpha-Isopropylmalate + CoA <=> Acetyl-CoA + 3-Methyl-2-oxobutanoic acid + H2O (R01213, EC 2.3.3.13). Catalysed by 2-isopropylmalate synthase: leuA (QP027_00485).
Step 2: alpha-Isopropylmalate => (2R,3S)-3-Isopropylmalate. alpha-Isopropylmalate <=> 2-Isopropylmaleate + H2O (R03968, EC 4.2.1.33). Catalysed by 3-isopropylmalate/(R)-2-methylmalate dehydratase large subunit: leuC (QP027_04850); 3-isopropylmalate/(R)-2-methylmalate dehydratase small subunit: leuD (QP027_04855). Then: (2R,3S)-3-Isopropylmalate <=> 2-Isopropylmaleate + H2O (R04001, EC 4.2.1.33). Catalysed by 3-isopropylmalate/(R)-2-methylmalate dehydratase large subunit: leuC; 3-isopropylmalate/(R)-2-methylmalate dehydratase small subunit: leuD.
Step 3: (2R,3S)-3-Isopropylmalate => 4-Methyl-2-oxopentanoate. (2R,3S)-3-Isopropylmalate + NAD+ <=> (2S)-2-Isopropyl-3-oxosuccinate + NADH + H+ (R04426, EC 1.1.1.85). Catalysed by 3-isopropylmalate dehydrogenase: QP027_04675. Then: 4-Methyl-2-oxopentanoate + CO2 <=> (2S)-2-Isopropyl-3-oxosuccinate (R01652). Non-enzymatic.

Reaction sequence 5 (genes listed for only part of it)
Step 1: Pyruvate => (R)-2-Methylmalate. Reaction R07399. No gene is listed for this step.
Step 2: (R)-2-Methylmalate => 2-Methylmaleate. (R)-2-Methylmalate <=> 2-Methylmaleate + H2O (R03896, EC 4.2.1.35). Catalysed by 3-isopropylmalate/(R)-2-methylmalate dehydratase large subunit: leuC; 3-isopropylmalate/(R)-2-methylmalate dehydratase small subunit: leuD.
Step 3: 2-Methylmaleate => D-erythro-3-Methylmalate. 2-Methylmaleate + H2O <=> D-erythro-3-Methylmalate (R03898, EC 4.2.1.35). Catalysed by 3-isopropylmalate/(R)-2-methylmalate dehydratase large subunit: leuC; 3-isopropylmalate/(R)-2-methylmalate dehydratase small subunit: leuD.
Step 4: D-erythro-3-Methylmalate => 2-Oxobutanoate. 2-Oxobutanoate + CO2 + NADH + H+ <=> D-erythro-3-Methylmalate + NAD+ (R00994, EC 1.1.1.85). Catalysed by 3-isopropylmalate dehydrogenase: QP027_04675.

Further reactions
  L-Aspartate => 4-Phospho-L-aspartate. ATP + L-Aspartate <=> ADP + 4-Phospho-L-aspartate (R00480, EC 2.7.2.4). Catalysed by aspartate kinase: QP027_00495.
  4-Phospho-L-aspartate => L-Aspartate 4-semialdehyde. L-Aspartate 4-semialdehyde + Orthophosphate + NADP+ <=> 4-Phospho-L-aspartate + NADPH + H+ (R02291, EC 1.2.1.11). Catalysed by aspartate-semialdehyde dehydrogenase: QP027_00500.
  2-Oxoglutarate <=> L-Glutamate. L-Alanine + 2-Oxoglutarate <=> Pyruvate + L-Glutamate (R00258, EC 2.6.1.2). Catalysed by alanine-synthesizing transaminase: QP027_10280.
  2-Oxoglutarate => Succinyl-CoA. 2-Oxoglutarate + CoA + NAD+ <=> Succinyl-CoA + CO2 + NADH + H+ (R08549, EC 1.2.1.105). Catalysed by dihydrolipoyl dehydrogenase: lpdA (QP027_00845); multifunctional 2-oxoglutarate metabolism enzyme: QP027_04085.
  2-Oxoadipate => Glutaryl-CoA. 2-Oxoadipate + CoA + NAD+ <=> Glutaryl-CoA + CO2 + NADH + H+ (R01933, EC 1.2.1.-). Catalysed by dihydrolipoyl dehydrogenase: lpdA.
  Pyruvate => Acetyl-CoA. Pyruvate + CoA + NAD+ <=> Acetyl-CoA + CO2 + NADH + H+ (R00209, EC 1.2.1.104). Catalysed by pyruvate dehydrogenase E1 component: aceE (QP027_07875); dihydrolipoyl dehydrogenase: lpdA; pyruvate dehydrogenase E2 component (dihydrolipoyllysine-residue acetyltransferase): sucB (QP027_07685).
  Pyruvate => Acetyl-CoA. 2 Reduced ferredoxin + Acetyl-CoA + CO2 + 2 H+ <=> 2 Oxidized ferredoxin + Pyruvate + CoA (R01196, EC 1.2.7.1). Catalysed by pyruvate ferredoxin oxidoreductase alpha subunit: QP027_04945; pyruvate ferredoxin oxidoreductase beta subunit: QP027_04940; pyruvate ferredoxin oxidoreductase gamma subunit: QP027_04950.
  3-Methyl-2-oxobutanoic acid => 2-Methylpropanoyl-CoA. 3-Methyl-2-oxobutanoic acid + CoA + NAD+ <=> 2-Methylpropanoyl-CoA + CO2 + NADH + H+ (R01210, EC 1.2.1.25). Catalysed by dihydrolipoyl dehydrogenase: lpdA.
  2-Oxobutanoate => Propanoyl-CoA. 2 Oxidized ferredoxin + 2-Oxobutanoate + CoA <=> 2 Reduced ferredoxin + Propanoyl-CoA + CO2 + 2 H+ (R01199, EC 1.2.7.1). Catalysed by pyruvate ferredoxin oxidoreductase alpha subunit: QP027_04945; pyruvate ferredoxin oxidoreductase beta subunit: QP027_04940; pyruvate ferredoxin oxidoreductase gamma subunit: QP027_04950.
  2-Oxobutanoate <=> (S)-2-Aminobutanoate. (S)-2-Aminobutanoate + 2-Oxoglutarate <=> 2-Oxobutanoate + L-Glutamate (R10991, EC 2.6.1.42). Catalysed by branched-chain amino acid aminotransferase: QP027_07665.
  (S)-3-Methyl-2-oxopentanoic acid => (S)-2-Methylbutanoyl-CoA. (S)-3-Methyl-2-oxopentanoic acid + CoA + NAD+ <=> (S)-2-Methylbutanoyl-CoA + CO2 + NADH + H+ (R03171, EC 1.2.1.25). Catalysed by dihydrolipoyl dehydrogenase: lpdA.
  alpha-Isopropylmalate => (2R,3S)-3-Isopropylmalate. (2R,3S)-3-Isopropylmalate <=> alpha-Isopropylmalate (R10170, EC 4.2.1.33). Catalysed by 3-isopropylmalate/(R)-2-methylmalate dehydratase large subunit: leuC; 3-isopropylmalate/(R)-2-methylmalate dehydratase small subunit: leuD.
  (2R,3S)-3-Isopropylmalate => 4-Methyl-2-oxopentanoate. (2R,3S)-3-Isopropylmalate + NAD+ <=> 4-Methyl-2-oxopentanoate + CO2 + NADH + H+ (R10052, EC 1.1.1.85). Catalysed by 3-isopropylmalate dehydrogenase: QP027_04675.
  4-Methyl-2-oxopentanoate <=> L-Leucine. L-Leucine + 2-Oxoglutarate <=> 4-Methyl-2-oxopentanoate + L-Glutamate (R01090, EC 2.6.1.42). Catalysed by branched-chain amino acid aminotransferase: QP027_07665.
  4-Methyl-2-oxopentanoate => 3-Methylbutanoyl-CoA. 4-Methyl-2-oxopentanoate + CoA + NAD+ <=> 3-Methylbutanoyl-CoA + CO2 + NADH + H+ (R01651, EC 1.2.1.25). Catalysed by dihydrolipoyl dehydrogenase: lpdA.
  2-(2'-Methylthio)ethylmalic acid <=> 3-(2'-Methylthio)ethylmalic acid (R08620, EC 4.2.1.170). Catalysed by 3-isopropylmalate/(R)-2-methylmalate dehydratase large subunit: leuC.
  Links 2-Oxo-5-methylthiopentanoic acid and Homomethionine. 2-Oxo-5-methylthiopentanoic acid + L-Amino acid <=> Homomethionine + 2-Oxo acid (R08622, EC 2.6.1.-). Catalysed by branched-chain amino acid aminotransferase: QP027_07665.
  2-(3'-Methylthio)propylmalic acid <=> 3-(3'-Methylthio)propylmalic acid (R08624, EC 4.2.1.170). Catalysed by 3-isopropylmalate/(R)-2-methylmalate dehydratase large subunit: leuC.
  Links 2-Oxo-6-methylthiohexanoic acid and Dihomomethionine. 2-Oxo-6-methylthiohexanoic acid + L-Amino acid <=> Dihomomethionine + 2-Oxo acid (R08626, EC 2.6.1.-). Catalysed by branched-chain amino acid aminotransferase: QP027_07665.
  2-(4'-Methylthio)butylmalic acid <=> 3-(4'-Methylthio)butylmalic acid (R08628, EC 4.2.1.170). Catalysed by 3-isopropylmalate/(R)-2-methylmalate dehydratase large subunit: leuC.
  2-(5'-Methylthio)pentylmalic acid <=> 3-(5'-Methylthio)pentylmalic acid (R08634, EC 4.2.1.170). Catalysed by 3-isopropylmalate/(R)-2-methylmalate dehydratase large subunit: leuC.
  2-(6'-Methylthio)hexylmalic acid <=> 3-(6'-Methylthio)hexylmalic acid (R08641, EC 4.2.1.170). Catalysed by 3-isopropylmalate/(R)-2-methylmalate dehydratase large subunit: leuC.
  2-(7'-Methylthio)heptylmalic acid <=> 3-(7'-Methylthio)heptylmalic acid (R08645, EC 4.2.1.170). Catalysed by 3-isopropylmalate/(R)-2-methylmalate dehydratase large subunit: leuC.

The pathway described above: 2-Oxocarboxylic acid metabolism - Corynebacterium breve
KEGG pathway cbre01210
Class: Pathway map

2-Oxocarboxylic acids, also called 2-oxo acids and alpha-keto acids, are the most elementary set of metabolites that includes pyruvate (2-oxopropanoate), 2-oxobutanoate, oxaloacetate (2-oxosuccinate) and 2-oxoglutarate. This diagram illustrates the architecture of chain extension and modification reaction modules for 2-oxocarboxylic acids. The chain extension module RM001 is a tricarboxylic pathway where acetyl-CoA derived carbon is used to extend the chain length by one. The chain modification modules RM002 (including RM032) and RM033, together with a reductive amination step (RC00006 or RC00036), generate basic and branched-chain amino acids, respectively. The modification module RM030 is used in the biosynthesis of glucosinolates, a class of plant secondary metabolites, for conversion to oxime followed by addition of thio-glucose moiety. Furthermore, the chain extension from 2-oxoadipate to 2-oxosuberate is followed by coenzyme B biosynthesis in methonogenic archaea.

Modules complete in this genome
  Valine/isoleucine biosynthesis, pyruvate => valine / 2-oxobutanoate => isoleucine (M00019)
  Ornithine biosynthesis, glutamate => ornithine (M00028)
  Citrate cycle, first carbon oxidation, oxaloacetate => 2-oxoglutarate (M00010)
  Citrate cycle, second carbon oxidation, 2-oxoglutarate => oxaloacetate (M00011)
  Leucine biosynthesis, 2-oxoisovalerate => 2-oxoisocaproate (M00432)
  Pyruvate oxidation, pyruvate => acetyl-CoA (M00307)
